pyrimidine deoxyribonucleosides degradation in an organism or community that the file does not name
Subsystem of GCA_025147485.1 (dienerlab/2026_strain_course), a genome-scale metabolic model of an organism or community that the file does not name. It holds 6 reactions and 2 genes.

- H+ + H2O + Cytidine -> NH3 + Uridine in the cytosol. Cytidine aminohydrolase (EC 3.5.4.5), no gene assigned.
- Phosphate + Deoxyguanosine <-> Guanine + deoxyribose-1-phosphate in the cytosol. Deoxyguanosine:orthophosphate ribosyltransferase (EC 2.4.2.1), encoded by CP102263_1_1694 or CP102263_1_1890.
- Phosphate + Deoxyuridine <-> Uracil + deoxyribose-1-phosphate in the cytosol. deoxyuridine:orthophosphate 2-deoxy-D-ribosyltransferase (EC 2.4.2.1), encoded by CP102263_1_1694 or CP102263_1_1890.
- Phosphate + Deoxyinosine <-> HYXN + deoxyribose-1-phosphate in the cytosol. Deoxyinosine:orthophosphate ribosyltransferase (EC 2.4.2.1), encoded by CP102263_1_1694 or CP102263_1_1890.
- H+ + H2O + Deoxycytidine -> NH3 + Deoxyuridine in the cytosol. Deoxycytidine aminohydrolase (EC 3.5.4.5), no gene assigned.
- H+ + H2O + 5'-Deoxy-5-fluorocytidine -> NH3 + Doxifluridine in the cytosol. 5'-deoxy-5-fluorocytidine aminohydrolase (EC 3.5.4.5), no gene assigned.